Benzoate degradation in Fusobacterium necrophorum subsp. funduliforme
Subsystem of 143387.63 (emmamglass/Bacterial_Pathogens_GENRE_Database), a genome-scale metabolic model of Fusobacterium necrophorum subsp. funduliforme. It holds 4 reactions and 4 genes.
The model file names no subsystems; reactions are grouped by the subsystem or pathway that their identifiers have in BiGG, VMH, KEGG or MetaCyc, so a group may be only a fragment of its pathway.
The model names genes by KEGG entries, such as vbc:C5Q97_18630. These are probably homologs, not this organism's own genes.

- 4-Carboxymuconolactone + H+ => 3-oxoadipate-enol-lactone + CO2 in the cytosol. 4-Carboxymuconolactone carboxy-lyase (EC 4.1.1.44), encoded by vbc:C5Q97_18630.
- 3-oxoadipate-enol-lactone + H2O <=> 3-Oxoadipate + H+ in the cytosol. 4-Carboxymethylbut-3-en-4-olide enol-lactonohydrolase (EC 3.1.1.24), encoded by micc:AUP74_02287.
- Glutaconyl-1-CoA + H+ => CO2 + Crotonyl-CoA in the cytosol. Glutaconyl Coenzyme A Decarboxylase (EC 4.1.1.70, 7.2.4.e), encoded by fnf:BSQ88_06950.
- NADPH + H+ + Acetoacetyl-CoA <=> NADP + (S)-3-Hydroxybutyryl-CoA in the cytosol. (S)-3-Hydroxybutanoyl-CoA:NADP+ oxidoreductase (EC 1.1.1.157), encoded by fnf:BSQ88_09475.